beta-Alanine metabolism in Dielma fastidiosa
Subsystem of 1034346.9 (emmamglass/ProbioticsAndWomensHealth), a genome-scale metabolic model of Dielma fastidiosa. It holds 5 reactions and 5 genes.
The model file names no subsystems; reactions are grouped by the subsystem or pathway that their identifiers have in BiGG, VMH, KEGG or MetaCyc, so a group may be only a fragment of its pathway.
The model names genes by KEGG entries, such as euc:EC1_20090. These are probably homologs, not this organism's own genes.

- L-Aspartate + H+ → beta-Alanine + CO2 in the cytosol. L-Aspartate 1-Carboxy-Lyase (Beta-Alanine-Forming) (EC 4.1.1.11, 4.1.1.15), encoded by euc:EC1_20090.
- Pantoate + ATP + beta-Alanine → PAN + PPi + AMP + 2 H+ in the cytosol. Pantoate:Beta-Alanine Ligase (Amp-Forming) (EC 6.3.2.1), encoded by euc:EC1_20080.
- 3-Aminopropanal + H2O + NAD ⇌ NADH + 2 H+ + beta-Alanine in the cytosol. 3-aminopropanal:NAD+ oxidoreductase (EC 1.2.1.-, 1.2.1.19, 1.2.1.3), encoded by css:Cst_c21730.
- 3-Hydroxypropanoyl-CoA ⇌ Acrylyl-CoA + H2O in the cytosol. 3-Hydroxypropionyl-CoA hydro-lyase (EC 4.2.1.116, 4.2.1.17), encoded by dex:HWD60_13890.
- Acrylyl-CoA + FADH2 → FAD + Propionyl-CoA in the cytosol. Propanoyl-Coa:(Acceptor) 2,3-Oxidoreductase (EC 1.3.99.3), encoded by psyt:DSAG12_01122.